# De Novo Triacylglycerol Biosynthesis TG(22:0/a-15:0/15:0) (SMP0036367, PW037269)

Organism: Homo sapiens
Category: Metabolic

## Summary
A triglyceride (TG, triacylglycerol, TAG, or triacylglyceride) is an ester derived from glycerol and three fatty acids. Triglycerides are the main constituents of body fat in humans and other animals, as well as vegetable fat. They are also present in the blood to enable the bidirectional transference of adipose fat and blood glucose from the liver, and are a major component of human skin oils. (Wikipedia) De novo biosynthesis of triglycerides is also known as the phosphatidic acid pathway, and it is mainly associated with the liver and adipose tissue. All membrane-localized enzymes are coloured dark green in the image. First, dihydroxyacetone phosphate (or glycerone phosphate) from glycolysis is used by the cytosolic enzyme glycerol-3-phosphate dehydrogenase [NAD(+)] to synthesize sn-glycerol 3-phosphate. Second, the mitochondrial outer membrane enzyme glycerol-3-phosphate acyltransferase esterifies an acyl-group to the sn-1 position of sn-glycerol 3-phosphate to form 1-acyl-sn-glycerol 3-phosphate (lysophosphatidic acid or LPA). The next three steps are localized to the endoplasmic reticulum membrane. The enzyme 1-acyl-sn-glycerol-3-phosphate acyltransferase converts LPA into phosphatidic acid (1,2-diacyl-sn-glycerol 3-phosphate) by esterifying an acyl-group to the sn-2 position of the glycerol backbone. Next, magnesium-dependent phosphatidate phosphatase catalyzes the conversion of phosphatidic acid into diacylglycerol. Last, the enzyme diacylglycerol O-acyltransferase synthesizes triacylglycerol from diacylglycerol and a fatty acyl-CoA.

## Reactions and transport
1. NADH + Dihydroxyacetone phosphate + Hydrogen Ion => NAD + Glycerol 3-phosphate; enzyme: Glycerol-3-phosphate dehydrogenase [NAD(+)], cytoplasmic (GPD1)
2. Docosanoyl-CoA + Glycerol 3-phosphate => Coenzyme A + LPA(22:0/0:0); enzyme: Glycerol-3-phosphate acyltransferase 1, mitochondrial (GPAM)
3. Anteisopentadecanoyl-CoA + LPA(22:0/0:0) => Coenzyme A + PA(22:0/a-15:0); enzyme: 1-acyl-sn-glycerol-3-phosphate acyltransferase alpha (AGPAT1)
4. Water + PA(22:0/a-15:0) => DG(22:0/a-15:0/0:0) + Phosphate; enzyme: Phosphatidate phosphatase LPIN1 (LPIN1)
5. Pentadecanoyl-CoA + DG(22:0/a-15:0/0:0) => Coenzyme A + TG(22:0/a-15:0/15:0); enzyme: Diacylglycerol O-acyltransferase 1 (DGAT1)

## Linked pathways
Glycolysis via Dihydroxyacetone phosphate

## Proteins
Glycerol-3-phosphate acyltransferase 1, mitochondrial (GPAM, Q9HCL2); Glycerol-3-phosphate dehydrogenase [NAD(+)], cytoplasmic (GPD1, P21695); 1-acyl-sn-glycerol-3-phosphate acyltransferase alpha (AGPAT1, Q99943); Diacylglycerol O-acyltransferase 1 (DGAT1, O75907); Phosphatidate phosphatase LPIN1 (LPIN1, Q14693)

## Metabolites
Anteisopentadecanoyl-CoA; Coenzyme A; DG(22:0/a-15:0/0:0); Dihydroxyacetone phosphate; Docosanoyl-CoA; Glycerol 3-phosphate; Hydrogen Ion; LPA(22:0/0:0); NAD; NADH; PA(22:0/a-15:0); Pentadecanoyl-CoA; Phosphate; TG(22:0/a-15:0/15:0); Water

## References
PMID 18238778, PMID 21873652, PMID 16214399, PMID 8944226, PMID 24549054, PMID 7772607, PMID 14702039, PMID 17974005